Reactions with no subsystem in Burkholderia pseudomallei BPC006
Subsystem of Path2Models BMID000000142601, a genome-scale metabolic model of Burkholderia pseudomallei BPC006. It holds 24 reactions and 56 genes.

- AH2 + fumarate(2-) ⇌ succinate(2-) + an oxidized electron acceptor in the intracellular. succinate:acceptor oxidoreductase (EC 1.3.99.1), encoded by BPC006_II2304 or BPC006_II2305 or BPC006_II2306 or BPC006_II2307 or BPC006_II2998.
- H(+) + thioredoxin + trioxidosulfanidosulfate(1-) + O-acetyl-L-serine zwitterion ⇌ thioredoxin disulfide + acetate + L-cysteine zwitterion + HSO(3)(-) in the intracellular. O3-acetyl-L-serine:thiosulfate 2-amino-2-carboxyethyltransferase (reducing, L-cysteine-forming) (EC 2.5.1.47, 2.5.1.49, 4.2.99.8), encoded by BPC006_I2069 or BPC006_I2974 or BPC006_II0251.
- citrate ⇌ acetate + oxaloacetate in the intracellular. citrate oxaloacetate-lyase (forming acetate from the pro-S carboxymethyl group of citrate) (EC 4.1.3.6), encoded by BPC006_II2200 or BPC006_II2310 or BPC006_II2870 or BPC006_I0935 or BPC006_II2302.
- 2 H2O + formaldehyde ⇌ methanol + hydrogen peroxide in the intracellular. methanol:hydrogen-peroxide oxidoreductase (EC 1.11.1.21, 1.11.1.6, 1.11.1.7), encoded by BPC006_I0084 or BPC006_II1382 or BPC006_II2941 or BPC006_I3407.
- H2O + cystathionine ⇌ homocysteine zwitterion + NH4(+) + pyruvate in the intracellular. Cystathionine L-homocysteine-lyase (deaminating) (EC 4.4.1.8), encoded by BPC006_I2239.
- pyruvate + 2-Hydroxyethyl-ThPP ⇌ H(+) + 2-acetyllactate + Thiamine diphosphate in the intracellular. 2-Acetolactate pyruvate-lyase (carboxylating) (EC 2.2.1.6), encoded by BPC006_I1326 or BPC006_I1327 or BPC006_I4040 or BPC006_II0607 or BPC006_II2512.
- CoA + pyruvate + NAD(+) ⇌ NADH(2-) + CO(2) + acetyl-CoA(4-) in the intracellular. pyruvate:NAD+ 2-oxidoreductase (CoA-acetylating) (EC 1.2.1.-, 1.2.1.51, 1.2.4.1, 1.8.1.4, 2.3.1.12), encoded by BPC006_I1824 or BPC006_I2708 or BPC006_I2709 or BPC006_I2710 or BPC006_II2296 or BPC006_II3011.
- acetyl-CoA(4-) + Carboxybiotin-carboxyl-carrier protein ⇌ malonyl-CoA(5-) + Holo-[carboxylase] in the intracellular. Acetyl-CoA:carbon-dioxide ligase (ADP-forming) (EC 6.4.1.2), encoded by BPC006_I2639 or BPC006_I3552 or BPC006_I3553 or BPC006_II0260 or BPC006_II2278.
- ATP + bicarbonate + Holo-[carboxylase] ⇌ Carboxybiotin-carboxyl-carrier protein + ADP + phosphate in the intracellular. biotin-carboxyl-carrier-protein:carbon-dioxide ligase (ADP-forming) (EC 6.3.4.14), encoded by BPC006_I3553 or BPC006_II0260 or BPC006_I2639 or BPC006_I3552 or BPC006_II2278.
- H(+) + 3-methyl-2-oxobutanoate + Enzyme N6-(lipoyl)lysine ⇌ CO(2) + [Dihydrolipoyllysine-residue (2-methylpropanoyl)transferase] S-(2-methylpropanoyl)dihydrolipoyllysine in the intracellular. 3-methyl-2-oxobutanoate:[dihydrolipoyllysine-residue (2-methylpropanoyl)transferase] lipoyllysine 2-oxidoreductase (decarboxylating, acceptor-2-methylpropanoylating) (EC 1.2.4.4), encoded by BPC006_II3013 or BPC006_II3014.
- H(+) + (S)-3-methyl-2-oxovalerate + Enzyme N6-(lipoyl)lysine ⇌ CO(2) + [Dihydrolipoyllysine-residue (2-methylpropanoyl)transferase] S-(2-methylbutanoyl)dihydrolipoyllysine in the intracellular. (S)-3-Methyl-2-oxopentanoate:[dihydrolipoyllysine-residue (2-methylpropanoyl)transferase] lipoyllysine 2-oxidoreductase (decarboxylating, acceptor-2-methylpropanoylating) (EC 1.2.4.4), encoded by BPC006_II3013 or BPC006_II3014.
- H(+) + 4-methyl-2-oxopentanoate + Enzyme N6-(lipoyl)lysine ⇌ CO(2) + [Dihydrolipoyllysine-residue (2-methylpropanoyl)transferase] S-(3-methylbutanoyl)dihydrolipoyllysine in the intracellular. 4-methyl-2-oxopentanoate:[dihydrolipoyllysine-residue (2-methylpropanoyl)transferase] lipoyllysine 2-oxidoreductase (decarboxylating, acceptor-2-methylpropanoylating) (EC 1.2.4.4), encoded by BPC006_II3013 or BPC006_II3014.
- CoA + 2-oxoglutarate + NAD(+) ⇌ NADH(2-) + CO(2) + succinyl-CoA(5-) in the intracellular. 2-Oxoglutarate dehydrogenase complex (EC 1.2.1.52, 1.2.4.2, 1.8.1.4, 2.3.1.61), encoded by BPC006_I1822 or BPC006_I1823 or BPC006_I1824 or BPC006_I2708 or BPC006_II3011.
- 2 H(+) + 2-oxoglutarate + Enzyme N6-(lipoyl)lysine ⇌ CO(2) + [Dihydrolipoyllysine-residue succinyltransferase] S-succinyldihydrolipoyllysine in the intracellular. 2-oxoglutarate:[dihydrolipoyllysine-residue succinyltransferase]-lipoyllysine 2-oxidoreductase (decarboxylating, acceptor-succinylating) (EC 1.2.4.2), encoded by BPC006_I1822 or BPC006_I1823 or BPC006_I1824 or BPC006_I2708 or BPC006_II3011.
- H(+) + formate ⇌ CO(2) + H2 in the intracellular. R09094, encoded by BPC006_I2998 or BPC006_I2999 or BPC006_I3000 or BPC006_I3001 or BPC006_II2232 or BPC006_II2233 or BPC006_II2234 or BPC006_II2235.
- NAD(+) + (2R,3S)-3-isopropylmalate(2-) ⇌ NADH(2-) + CO(2) + 4-methyl-2-oxopentanoate in the intracellular. RXN-13158.c (EC 1.1.1.85), encoded by BPC006_II2287.
- H2O + prop-2-ynal + NAD(+) ⇌ 2 H(+) + NADH(2-) + propynoate in the intracellular. 2-Propyn-1-al:NAD+ oxidoreductase (EC 1.2.1.3), encoded by BPC006_I1073 or BPC006_II1964.
- 3 H(+) + 2 NADH(2-) + L-histidine zwitterion ⇌ L-histidinol(1+) + H2O + 2 NAD(+) in the intracellular. L-Histidinol:NAD+ oxidoreductase (EC 1.1.1.23), encoded by BPC006_I3777.
- isocitrate(3-) ⇌ citrate in the intracellular. citrate hydroxymutase (EC 4.2.1.3), encoded by BPC006_II0277 or BPC006_II2313.
- H(+) + 2 Farnesyl diphosphate + NADPH ⇌ 2 diphosphate(3-) + squalene + NADP(+) in the intracellular. squalene synthase (EC 2.5.1.21), encoded by BPC006_II0311.
- (2S)-2-isopropylmalate(2-) ⇌ (2R,3S)-3-isopropylmalate(2-) in the intracellular. 3-isopropylmalate dehydratase (EC 4.2.1.33), encoded by BPC006_II2290 or BPC006_II2288.
- glycine + L-tyrosine zwitterion + L-aspartate(1-) + L-lysinium(1+) + L-threonine zwitterion + L-isoleucine zwitterion + L-leucine zwitterion + L-valine zwitterion + L-argininium(1+) + L-asparagine zwitterion + glutamate(1-) + L-glutamine zwitterion + L-proline + L-histidine zwitterion + L-alanine zwitterion + L-serine + L-cysteine zwitterion + L-methionine zwitterion + L-phenylalanine + L-tryptophan zwitterion + AMP + GMP(3-) + CMP + UMP(2-) + dAMP + dGMP(2-) + dCMP(2-) + dTMP + glycogen + ATP → ADP + phosphate + biomass in the biomass. BIOMASS_REACTION, no gene assigned.
- 2-iminoacetate + C15815 + L-tyrosine zwitterion ⇌ 4-methyl-5-(2-phosphonatooxyethyl)thiazole(2-) in the intracellular. R07465, encoded by BPC006_I3790.
- 4-methyl-5-(2-phosphonatooxyethyl)thiazole(2-) ⇌ C15815 + 1-deoxy-D-xylulose 5-phosphate(2-) + L-tyrosine zwitterion in the intracellular. R07464, encoded by BPC006_I3790.